One subsystem of AGORA2 Enterococcus faecium E1861, a genome-scale metabolic model of Enterococcus faecium E1861, version 2.01: 7 reactions and 6 genes.

1. 5aizc decarboxylase, EC 4.1.1.21
   5-amino-1-(5-phospho-D-ribosyl)imidazole-4-carboxylate + H+ → 5-amino-1-(5-phospho-D-ribosyl)imidazole + CO2  (cytosol)
   Genes: (OK5_RS07185 and OK5_RS07180) or OK5_RS07185 or OK5_RS07180

2. Purine-Nucleoside Phosphorylase (Deoxyadenosine), EC 2.4.2.1
   2-deoxyadenosine + phosphate ⇌ 2-Deoxy-D-ribose 1-phosphate + Adenine  (cytosol)
   Genes: OK5_RS14420 or OK5_RS14425

3. Purine-Nucleoside Phosphorylase (Deoxyguanosine), EC 2.4.2.1, 2.4.2.4
   Deoxyguanosine + phosphate ⇌ 2-Deoxy-D-ribose 1-phosphate + Guanine  (cytosol)
   Genes: OK5_RS14420 or OK5_RS14425

4. Purine-Nucleoside Phosphorylase (Deoxyinosine), EC 2.4.2.1, 2.4.2.4
   Deoxyinosine + phosphate ⇌ 2-Deoxy-D-ribose 1-phosphate + Hypoxanthine  (cytosol)
   Genes: OK5_RS14425 or OK5_RS14420

5. Purine-Nucleoside Phosphorylase (Inosine), EC 2.4.2.1, 2.4.2.15
   Inosine + phosphate ⇌ Hypoxanthine + alpha-D-Ribose 1-phosphate  (cytosol)
   Genes: OK5_RS14425 or OK5_RS14420

6. Purine-Nucleoside Phosphorylase (Guanosine), EC 2.4.2.1, 2.4.2.15
   Guanosine + phosphate ⇌ Guanine + alpha-D-Ribose 1-phosphate  (cytosol)
   Genes: OK5_RS14425 or OK5_RS14420

7. xanthine phosphoribosyltransferase, EC 2.4.2.22, 2.4.2.8
   5-Phospho-alpha-D-ribose 1-diphosphate + Xanthine → Diphosphate + Xanthosine 5-phosphate  (cytosol)
   Genes: OK5_RS18445 or OK5_RS07170

Subsystem: Purine catabolism